Cardiolipin Biosynthesis CL(a-13:0/i-24:0/i-19:0/i-17:0) (SMP0049044, PW049952)

Organism: Homo sapiens
Category: Disease

Description:
Cardiolipin (CL) is an important component of the inner mitochondrial membrane where it constitutes about 20% of the total lipid composition. It is essential for the optimal function of numerous enzymes that are involved in mitochondrial energy metabolism. (Wikipedia) Cardiolipin biosynthesis occurs mainly in the mitochondria, but there also exists an alternative synthesis route for CDP-diacylglycerol that takes place in the endoplasmic reticulum. This second route may supplement this pathway. All membrane-localized enzymes are coloured dark green in the image. First, dihydroxyacetone phosphate (or glycerone phosphate) from glycolysis is used by the cytosolic enzyme glycerol-3-phosphate dehydrogenase [NAD(+)] to synthesize sn-glycerol 3-phosphate. Second, the mitochondrial outer membrane enzyme glycerol-3-phosphate acyltransferase esterifies an acyl-group to the sn-1 position of sn-glycerol 3-phosphate to form 1-acyl-sn-glycerol 3-phosphate (lysophosphatidic acid or LPA). Third, the enzyme 1-acyl-sn-glycerol-3-phosphate acyltransferase converts LPA into phosphatidic acid (PA or 1,2-diacyl-sn-glycerol 3-phosphate) by esterifying an acyl-group to the sn-2 position of the glycerol backbone. PA is then transferred to the inner mitochondrial membrane to continue cardiolipin synthesis. Fourth, magnesium-dependent phosphatidate cytidylyltransferase catalyzes the conversion of PA into CDP-diacylglycerol. Fifth, CDP-diacylglycerol--glycerol-3-phosphate 3-phosphatidyltransferase synthesizes phosphatidylglycerophosphate (PGP). Sixth, phosphatidylglycerophosphatase and protein-tyrosine phosphatase dephosphorylates PGP to form phosphatidylglycerol (PG). Last, cardiolipin synthase catalyzes the synthesis of cardiolipin by transferring a phosphatidyl group from a second CDP-diacylglycerol to PG. It requires a divalent metal cation cofactor. Newly synthesized cardiolipins undergo remodeling, a process carried out by the enzyme tafazzin. A mutated tafazzin gene disrupts this post-synthetic remodeling and causes Barth syndrome (BTHS), an X-linked human disease (PMID: 16973164). BTHS patients seem to lack acyl specificity and consequently, many potential cardiolipin species can exist (PMID: 16226238).

Proteins:
Phosphatidate cytidylyltransferase 2 (CDS2, O95674); Cardiolipin synthase (CRLS1, Q9UJA2); CDP-diacylglycerol--glycerol-3-phosphate 3-phosphatidyltransferase, mitochondrial (PGS1, Q32NB8); Glycerol-3-phosphate acyltransferase 1, mitochondrial (GPAM, Q9HCL2); Glycerol-3-phosphate dehydrogenase [NAD(+)], cytoplasmic (GPD1, P21695); Phosphatidylglycerophosphatase and protein-tyrosine phosphatase 1 (PTPMT1, Q8WUK0); 1-acyl-sn-glycerol-3-phosphate acyltransferase epsilon (AGPAT5, Q9NUQ2)

Metabolites:
Anteisotridecanoyl-CoA; CDP-DG(a-13:0/i-24:0); CDP-DG(i-19:0/i-17:0); CL(a-13:0/i-24:0/i-19:0/i-17:0); Coenzyme A; Cytidine monophosphate; Cytidine triphosphate; Dihydroxyacetone phosphate; Glycerol 3-phosphate; Hydrogen Ion; Isotetracosanoyl-CoA; LPA(a-13:0/0:0); NAD; NADH; PA(a-13:0/i-24:0); PG(a-13:0/i-24:0); PGP(a-13:0/i-24:0); Phosphate; Pyrophosphate; Water

Reactions:
1. NADH + Dihydroxyacetone phosphate + Hydrogen Ion => NAD + Glycerol 3-phosphate; catalysed by Glycerol-3-phosphate dehydrogenase [NAD(+)], cytoplasmic (GPD1)
2. Anteisotridecanoyl-CoA + Glycerol 3-phosphate => Coenzyme A + LPA(a-13:0/0:0); catalysed by Glycerol-3-phosphate acyltransferase 1, mitochondrial (GPAM)
3. Isotetracosanoyl-CoA + LPA(a-13:0/0:0) => Coenzyme A + PA(a-13:0/i-24:0); catalysed by 1-acyl-sn-glycerol-3-phosphate acyltransferase epsilon (AGPAT5)
4. PA(a-13:0/i-24:0) + Cytidine triphosphate => CDP-DG(a-13:0/i-24:0) + Pyrophosphate; catalysed by Phosphatidate cytidylyltransferase 2 (CDS2); EC 2.7.7.41
5. CDP-DG(a-13:0/i-24:0) + Glycerol 3-phosphate => Cytidine monophosphate + PGP(a-13:0/i-24:0); catalysed by CDP-diacylglycerol--glycerol-3-phosphate 3-phosphatidyltransferase, mitochondrial (PGS1); EC 2.7.8.5
6. Water + PGP(a-13:0/i-24:0) => PG(a-13:0/i-24:0) + Phosphate; catalysed by Phosphatidylglycerophosphatase and protein-tyrosine phosphatase 1 (PTPMT1)
7. CDP-DG(i-19:0/i-17:0) + PG(a-13:0/i-24:0) => Cytidine monophosphate + CL(a-13:0/i-24:0/i-19:0/i-17:0); catalysed by Cardiolipin synthase (CRLS1)

Linked pathways:
Glycolysis via Dihydroxyacetone phosphate

References:
PMID 16678169, PMID 21173190, PMID 22409430, PMID 18238778, PMID 16460752, PMID 24549054, PMID 7772607, PMID 14702039, PMID 17974005